One subsystem of Symbiobacterium thermophilum IAM 14863 (ModelSEED/ProjectNotebooks), a genome-scale metabolic model of Symbiobacterium thermophilum IAM 14863: 11 reactions and 20 genes.
The model file names no subsystems; reactions are grouped by the subsystem or pathway that their identifiers have in BiGG, VMH, KEGG or MetaCyc, so a group may be only a fragment of its pathway.

- NAD + Glycolaldehyde + H2O <-> NADH + Glycolate + 2 H+ in the cytosol. glycolaldehyde:NAD+ oxidoreductase (EC 1.2.1.21), encoded by GAP.
- O2 + Glycolate -> Glyoxalate + H2O2 in the cytosol. (S)-2-Hydroxy-acid:oxygen 2-oxidoreductase (EC 1.1.3.15), encoded by peg_951 and peg_952.
- Isocitrate <-> Glyoxalate + Succinate in the cytosol. Isocitrate glyoxylate-lyase (EC 4.1.3.1), encoded by peg_565.
- Glycolate + NADP <-> Glyoxalate + NADPH + H+ in the cytosol. Glycolate:NADP+ oxidoreductase (EC 1.1.1.26, 1.1.1.79), encoded by peg_3085.
- Glycolate + NAD <-> NADH + Glyoxalate + H+ in the cytosol. Glycolate:NAD+ oxidoreductase (EC 1.1.1.26, 1.1.1.29, 1.1.99.14), encoded by peg_3085.
- meso-Tartrate + NAD <-> Oxaloglycolate + NADH + H+ in the cytosol. meso-Tartaric acid:NAD+ oxidoreductase (EC 1.1.1.93), encoded by peg_2251.
- Tartrate + NAD <-> Oxaloglycolate + NADH + H+ in the cytosol. tartrate dehydrogenase (EC 1.1.1.93), encoded by peg_2251.
- Formate + NAD -> NADH + CO2 in the cytosol. Formate:NAD+ oxidoreductase (EC 1.17.1.9, 1.2.1.2), encoded by peg_2972 or peg_2487 or peg_3210 or peg_2971 or peg_3209 or peg_108 or peg_109 or peg_2964 or peg_2490 or peg_2968.
- 2 L-Glutamate + 2 Oxidizedferredoxin <-> L-Glutamine + 2-Oxoglutarate + 2 Reducedferredoxin + 2 H+ in the cytosol. L-Glutamate:ferredoxin oxidoreductase (transaminating) (EC 1.4.7.1), encoded by peg_893.
- Tartrate -> Oxaloacetate + H2O in the cytosol. (R,R)-Tartrate hydro-lyase (EC 4.2.1.32), encoded by peg_2426 and peg_2425.
- 2 H2O2 -> O2 + 2 H2O in the cytosol. hydrogen-peroxide:hydrogen-peroxide oxidoreductase (EC 1.11.1.21, 1.11.1.6), encoded by peg_2313.

Subsystem: Glyoxylate and dicarboxylate metabolism